One subsystem of Path2Models BMID000000142662, a genome-scale metabolic model of Corynebacterium pseudotuberculosis (strain I19): 2 reactions and 4 genes.
The model assigns no subsystems; reactions are grouped by the KEGG pathway of their KEGG reaction, so a group may be only a fragment of its pathway. Arrows are two-way because the pipeline did not curate directions.

1. L-tyrosine:2-oxoglutarate aminotransferase, EC 2.6.1.1, 2.6.1.5, 2.6.1.57, 2.6.1.9
   2-oxoglutarate + L-tyrosine zwitterion ⇌ 3-(4-hydroxyphenyl)pyruvate + L-glutamate  (intracellular)
   Genes: CpI19_0122 or CpI19_1363 or CpI19_1498

2. Prephenate:NAD+ oxidoreductase(decarboxylating), EC 1.3.1.12, 1.3.1.43, 1.3.1.52
   prephenate + NAD(+) ⇌ NADH(2-) + CO(2) + 3-(4-hydroxyphenyl)pyruvate  (intracellular)
   Genes: CpI19_0133

Subsystem: Novobiocin biosynthesis